One subsystem of Path2Models BMID000000142074, a genome-scale metabolic model of Chlamydophila psittaci (strain ATCC VR-125 / 6BC): 9 reactions and 10 genes.
The model assigns no subsystems; reactions are grouped by the KEGG pathway of their KEGG reaction, so a group may be only a fragment of its pathway. Arrows are two-way because the pipeline did not curate directions.

1. D-fructose-1,6-bisphosphate D-glyceraldehyde-3-phosphate-lyase (glycerone-phosphate-forming), EC 4.1.2.13
   D-fructofuranose 1,6-bisphosphate(4-) ⇌ D-glyceraldehyde 3-phosphate + glycerone phosphate  (intracellular)
   Genes: G5O_RS07655 [G5O_0535] or MetaCyc_GC1A_417_MONOMER
   KEGG R01068, R01070

2. D-glyceraldehyde-3-phosphate aldose-ketose-isomerase, EC 5.3.1.1
   glycerone phosphate ⇌ D-glyceraldehyde 3-phosphate  (intracellular)
   Genes: tpiA [G5O_0345] or MetaCyc_GC1A_319_MONOMER
   KEGG R01015

3. D-Fructose 1-phosphate D-glyceraldehyde-3-phosphate-lyase, EC 4.1.2.13
   D-glyceraldehyde + glycerone phosphate ⇌ D-fructofuranose 1-phosphate(2-)  (intracellular)
   Genes: G5O_RS07655 [G5O_0535] or MetaCyc_GC1A_417_MONOMER
   KEGG R02568

4. ATP:D-fructose-6-phosphate 1-phosphotransferase, EC 2.7.1.11
   H(+) + D-fructofuranose 1,6-bisphosphate(4-) + ADP ⇌ ATP + beta-D-fructofuranose 6-phosphate(2-)  (intracellular)
   Genes: G5O_RS08170 [G5O_0640]
   KEGG R00756, R04779

5. diphosphate:D-fructose-6-phosphate 1-phosphotransferase, EC 2.7.1.90
   H(+) + D-fructofuranose 1,6-bisphosphate(4-) + phosphate ⇌ diphosphate(3-) + beta-D-fructofuranose 6-phosphate(2-)  (intracellular)
   Genes: G5O_RS08180 [G5O_0642] or G5O_RS08170 [G5O_0640] or MetaCyc_GC1A_495_MONOMER or MetaCyc_GC1A_906_MONOMER
   KEGG R00764, R02073

6. D-Fructose-1,6-bisphosphate 1-phosphohydrolase, EC 3.1.3.11
   H2O + D-fructofuranose 1,6-bisphosphate(4-) ⇌ beta-D-fructofuranose 6-phosphate(2-) + phosphate  (intracellular)
   Genes: G5O_RS08170 [G5O_0640]
   KEGG R00762, R04780

7. D-mannose-6-phosphate aldose-ketose-isomerase, EC 5.3.1.8
   beta-D-fructofuranose 6-phosphate(2-) ⇌ D-mannopyranose 6-phosphate(2-)  (intracellular)
   KEGG R00772, R01819

8. D-mannose 6-phosphate 1,6-phosphomutase, EC 5.4.2.8
   alpha-D-mannose 1-phosphate(2-) ⇌ D-mannopyranose 6-phosphate(2-)  (intracellular)
   Genes: G5O_RS06880 [G5O_0375] or MetaCyc_GC1A_727_MONOMER
   KEGG R01818

9. GTP:alpha-D-mannose-1-phosphate guanylyltransferase, EC 2.7.7.13
   H(+) + GTP + alpha-D-mannose 1-phosphate(2-) ⇌ diphosphate(3-) + GDP-alpha-D-mannose  (intracellular)
   KEGG R00885

Subsystem: Fructose and mannose metabolism